One subsystem of H. lacustris strain nies (asaldivar93/haematococcus_lacustris), a genome-scale metabolic model of an organism or community that the file does not name: 7 reactions and 17 genes.
The model file names no subsystems; reactions are grouped by the subsystem or pathway that their identifiers have in BiGG, VMH, KEGG or MetaCyc, so a group may be only a fragment of its pathway.

- (6R)-10-formyltetrahydrofolate [cytoplasm] <-> (6R)-10-formyltetrahydrofolate [glyoxysome]. 10-Formyltetrahydrofolate glyoxysomal transport via diffusion, encoded by KAJ9521914.1.
- butanoyl-CoA [glyoxysome] + ATP [cytoplasm] + H2O [cytoplasm] -> ADP [cytoplasm] + butanoyl-CoA [cytoplasm] + H+ [cytoplasm] + phosphate [cytoplasm]. fatty acyl-CoA peroxisomal transport via ABC system (4:0), encoded by KAJ9516684.1.
- L-asparagine [cytoplasm] + H+ [cytoplasm] <-> L-asparagine [glyoxysome] + 2 H+ [glyoxysome]. Asparagine/H+ symporter, glyoxysomal, encoded by KAJ9530705.1 or KAJ9530885.1.
- L-aspartate [glyoxysome] + H+ [glyoxysome] <-> L-aspartate [cytoplasm] + H+ [cytoplasm]. Amino acid transporter (asp-L), glyoxysomal, encoded by KAJ9523204.1 or KAJ9522608.1.
- H+ [cytoplasm] + NADH [cytoplasm] <-> H+ [glyoxysome] + NADH [glyoxysome]. NADH transport, glyoxysome, encoded by KAJ9512620.1 or KAJ9516956.1 or KAJ9508602.1 or KAJ9510407.1 or KAJ9533626.1 or KAJ9523579.1.
- acetyl-CoA [cytoplasm] + CoA [glyoxysome] <-> acetyl-CoA [glyoxysome] + CoA [cytoplasm]. Acetyl-CoA:CoA antiporter, glyoxysomal, encoded by KAJ9530273.1 or KAJ9506994.1 or KAJ9530056.1.
- citrate [cytoplasm] <-> citrate [glyoxysome]. citrate transport, glyoxysome, encoded by KAJ9532598.1 or KAJ9532899.1.

Subsystem: Transport, glyoxysome